One subsystem of output_orthofinder_from_IAI1 (PaulineGHG/aucomana), a genome-scale metabolic model of an organism or community that the file does not name: 3 reactions and 27 genes.

1. glucose-specific enzyme IIA component of PTS
   an [HPr protein]-Nπ-phospho-L-histidine [cytosol] + sucrose [extracellular] -> an [HPr]-L-histidine [cytosol] + sucrose 6G-phosphate [cytosol]
   Genes: (SF2155) or (SF0614) or (SF4030) or (SF3780) or (SF2254) or (SF3175) or (SF1490) or (SF3244) or (SF3168) or (SF2726) or (SF3733) or (SF2727) or (SF1411) or (SF2472) or (SF1105) or (SF1645) or (SF3171) or (SF3633) or (SF1488) or (SF2156) or (SF4350) or (SF1489) or (SF3176) or (SF0566) or (SF4349)

2. 6-phospho-β-fructofuranosidase
   sucrose 6G-phosphate + H2O -> β-D-glucose 6-phosphate + β-D-fructofuranose  (cytosol)
   Genes: SF2430

3. manno(fructo)kinase
   β-D-fructofuranose + ATP -> H+ + β-D-fructofuranose 6-phosphate + ADP  (cytosol)
   Genes: SF0330

Genes: SF2430, SF0330, SF2155, SF0614, SF4030, SF3780, SF2254, SF3175, SF1490, SF3244, SF3168, SF2726, SF3733, SF2727, SF1411, SF2472, SF1105, SF1645, SF3171, SF3633, SF1488, SF2156, SF4350, SF1489, SF3176, SF0566, SF4349

Subsystem: sucrose degradation I (sucrose phosphotransferase)